Benzoate degradation in Desulfosporosinus youngiae
Subsystem of 339862.0 (lanl/friendlyNets), a genome-scale metabolic model of Desulfosporosinus youngiae. It holds 3 reactions and 12 genes.
The model file names no subsystems; reactions are grouped by the subsystem or pathway that their identifiers have in BiGG, VMH, KEGG or MetaCyc, so a group may be only a fragment of its pathway.

1. (S)-3-Hydroxybutanoyl-CoA:NADP+ oxidoreductase (rxn01452_c0), EC 1.1.1.157
   NADP + (S)-3-Hydroxybutyryl-CoA <=> NADPH + Acetoacetyl-CoA + H+  (cytosol)
   Genes: EHQ88871.1 or EHQ88210.1 or EHQ90753.1 or EHQ89431.1 or EHQ89424.1 or EHQ89502.1 or EHQ87937.1 or EHQ89775.1 or EHQ87939.1

2. Succinyl-CoA:3-oxoadipate CoA-transferase (rxn02143_c0), EC 2.8.3.6
   3-Oxoadipate + 5 H+ + Succinyl-CoA <=> 3-Oxoadipyl-CoA + Succinate  (cytosol)
   Genes: EHQ91787.1 or EHQ91788.1

3. 4-Carboxymuconolactone carboxy-lyase (rxn02483_c0), EC 4.1.1.44
   4-Carboxymuconolactone + H+ => 3-oxoadipate-enol-lactone + CO2  (cytosol)
   Genes: EHQ90640.1

Genes: EHQ88871.1, EHQ88210.1, EHQ90753.1, EHQ89431.1, EHQ89424.1, EHQ89502.1, EHQ87937.1, EHQ89775.1, EHQ87939.1, EHQ91787.1, EHQ91788.1, EHQ90640.1